AGORA2 Bacillus cereus HuA2 1: Phenylalanine metabolism
Organism: Bacillus cereus HuA2 1
18 reactions and 39 genes.

reaction | equation | compartment | EC | gene rule | PMID
3-deoxy-D-arabino-heptulosonate 7-phosphate synthetase | D-Erythrose 4-phosphate + H2O + Phosphoenolpyruvate -> 2-Dehydro-3-deoxy-D-arabino-heptonate 7-phosphate + phosphate | cytosol | 4.1.2.15 | unknown genes and IG3_RS12230 | -
3-dehydroquinate synthase | 2-Dehydro-3-deoxy-D-arabino-heptonate 7-phosphate -> 3-Dehydroquinate + phosphate | cytosol | 4.2.3.4 | WP_002135277.1 or IG3_RS04750 | -
3-dehydroquinate dehydratase, irreversible | 3-Dehydroquinate -> 3-Dehydroshikimate + H2O | cytosol | 4.2.1.10 | IG3_RS18805 or WP_002138298.1 | -
3-Dehydroshikimate hydro-lyase | 3-Dehydroshikimate -> Protocatechuate + H2O | cytosol | 4.2.1.118 | WP_002135787.1 | -
shikimate dehydrogenase | 3-Dehydroshikimate + H+ + NADPH <-> NADP+ + Shikimate | cytosol | 1.1.1.25 | IG3_RS19475 or WP_002138395.1 | -
shikimate kinase | ATP + Shikimate -> ADP + H+ + Shikimate 5-phosphate | cytosol | 2.7.1.71 | 1053201.3.3933_1.peg | -
3-phosphoshikimate 1-carboxyvinyltransferase | Phosphoenolpyruvate + Shikimate 5-phosphate <-> 5-O-(1-Carboxyvinyl)-3-phosphoshikimate + phosphate | cytosol | 2.5.1.19 | 1053201.3.2516.peg or 1053201.3.961.peg | -
chorismate synthase | 5-O-(1-Carboxyvinyl)-3-phosphoshikimate -> chorismate + phosphate | cytosol | 4.2.3.5 | 1053201.3.2519_9.peg or 1053201.3.957_9.peg | -
chorismate mutase | chorismate -> Prephenate | cytosol | 5.4.99.5 | 1053201.3.2520_10.peg or 1053201.3.4369_10.peg or 1053201.3.4370_10.peg | -
L-arogenate aminotransferase | L-Arogenate + 2-Oxoglutarate <-> L-glutamate + Prephenate | cytosol | - | IG3_RS03960 or WP_002086789.1 | -
Phenylalanine Transaminase | 2-Oxoglutarate + L-phenylalanine <-> L-glutamate + keto-phenylpyruvate | cytosol | 2.6.1.1, 2.6.1.42, 2.6.1.5, 2.6.1.57, 2.6.1.58, 2.6.1.9 | 1053201.3.1449_21.peg or 1053201.3.2121_21.peg or 1053201.3.2133_21.peg or 1053201.3.2203_21.peg or 1053201.3.2258_21.peg or 1053201.3.2518_17_20.peg or 1053201.3.2518_17_20.peg or 1053201.3.2622_21.peg or 1053201.3.3360_21.peg or 1053201.3.5236_21.peg or 1053201.3.959_17_20.peg or 1053201.3.959_17_20.peg or 1053201.3.988_16_21.peg or 1053201.3.988_16_21.peg | -
D-Phenylalanine:2-oxoglutarate aminotransferase | 2-Oxoglutarate + D-Phenylalanine <-> D-Glutamate + keto-phenylpyruvate | cytosol | - | WP_002136109.1 or WP_002089651.1 | -
Phenylpyruvate:Oxygen Oxidoreductase (Hydroxylating, Decarboxylating) | O2 + keto-phenylpyruvate -> 2-Hydroxyphenylacetate + CO2 | cytosol | 1.13.11.27 | (IG3_RS29650 or WP_002139868.1) or (IG3_RS29650 or WP_002139868.1) | -
L-arogenate:2-oxoglutarate aminotransferase | L-Arogenate + Oxaloacetate <-> L-aspartate + Prephenate | cytosol | 2.6.1.57 | 1053201.3.1449_21.peg or 1053201.3.2121_21.peg or 1053201.3.2133_21.peg or 1053201.3.2203_21.peg or 1053201.3.2258_21.peg or 1053201.3.2518_17_20.peg or 1053201.3.2518_17_20.peg or 1053201.3.2622_21.peg or 1053201.3.3360_21.peg or 1053201.3.5236_21.peg or 1053201.3.959_17_20.peg or 1053201.3.959_17_20.peg or 1053201.3.988_16_21.peg or 1053201.3.988_16_21.peg | -
prephenate dehydratase | H+ + Prephenate -> CO2 + H2O + keto-phenylpyruvate | cytosol | 4.2.1.51 | 1053201.3.4132_13.peg | -
3,4-dihydroxy-L-phenylalanine:oxygen oxidoreductase (deaminating) | 2 L-dopa <-> 2 3-(4-hydroxyphenyl)pyruvate + 2 Ammonium | cytosol | - | WP_002135136.1 | -
HMR_6802 | N-methyltyraminium + S-Adenosyl-L-methionine -> Hordenine + S-Adenosyl-L-homocysteine + H+ | cytosol | 2.1.1.- | IG3_RS03240 or WP_002134980.1 | -
L-Phenylalanine ammonia-lyase | L-phenylalanine <-> trans-Cinnamate + Ammonium | cytosol | - | IG3_RS15580 or WP_002033511.1 | -